Thiamine metabolism in Haloferax mediterranei (strain ATCC 33500 / DSM 1411 / JCM 8866 / NBRC 14739 / NCIMB 2177 / R-4)
Subsystem of Path2Models BMID000000142725, a genome-scale metabolic model of Haloferax mediterranei (strain ATCC 33500 / DSM 1411 / JCM 8866 / NBRC 14739 / NCIMB 2177 / R-4). It holds 10 reactions and 9 genes.
The model assigns no subsystems; reactions are grouped by the KEGG pathway of their KEGG reaction, so a group may be only a fragment of its pathway. Arrows are two-way because the pipeline did not curate directions.

1. Thiamin hydrolase (MNXR59331_i), EC 3.5.99.2
   H2O + Thiamine <=> H(+) + 4-amino-5-hydroxymethyl-2-methylpyrimidine + 5-(2-hydroxyethyl)-4-methylthiazole  (intracellular)
   Genes: HFX_RS16810 or tenA

2. R03472 (MNXR15334_i)
   4-amino-5-hydroxymethyl-2-methylpyrimidine <=> 5-amino-1-(5-phosphonato-D-ribosyl)imidazol-3-ium  (intracellular)
   Genes: thiC

3. ATP:4-amino-5-hydroxymethyl-2-methylpyrimidine 5-phosphotransferase (MNXR2985_i), EC 2.7.1.49
   H(+) + ADP + 4-amino-2-methyl-5-phosphonatomethylpyrimidine(2-) <=> ATP + 4-amino-5-hydroxymethyl-2-methylpyrimidine  (intracellular)
   Genes: thiD

4. ATP:4-methyl-5-(2-hydroxyethyl)-thiazole 2-phosphotransferase (MNXR2946_i), EC 2.7.1.50
   H(+) + ADP + 4-methyl-5-(2-phosphonatooxyethyl)thiazole(2-) <=> ATP + 5-(2-hydroxyethyl)-4-methylthiazole  (intracellular)
   Genes: thiM

5. L-cysteine:[ThiI] sulfurtransferase (MNXR48815_i), EC 2.8.1.7
   L-cysteine zwitterion + [Enzyme]-cysteine <=> L-alanine zwitterion + [Enzyme]-S-sulfanylcysteine  (intracellular)
   Genes: sufS

6. R07461 (MNXR17315_i)
   [Enzyme]-S-sulfanylcysteine + C15813 <=> C15814  (intracellular)
   Genes: thiI

7. ATP:4-amino-2-methyl-5-phosphomethylpyrimidine phosphotransferase (MNXR55840_i), EC 2.7.4.7
   2-Methyl-4-amino-5-hydroxymethylpyrimidine diphosphate + ADP <=> ATP + 4-amino-2-methyl-5-phosphonatomethylpyrimidine(2-)  (intracellular)
   Genes: thiD

8. 2-methyl-4-amino-5-hydroxymethylpyrimidine-diphosphate:4-methyl-5-(2-phosphoethyl)-thiazole 2-methyl-4-aminopyridine-5-methenyltransferase (MNXR55960_i), EC 2.5.1.3
   H(+) + 2-Methyl-4-amino-5-hydroxymethylpyrimidine diphosphate + 4-methyl-5-(2-phosphonatooxyethyl)thiazole(2-) <=> diphosphate(3-) + thiamine(1+) monophosphate(2-)  (intracellular)
   Genes: thiE

9. ATP:thiamin-phosphate phosphotransferase (MNXR55959_i), EC 2.7.4.16
   ATP + thiamine(1+) monophosphate(2-) <=> ADP + Thiamine diphosphate  (intracellular)
   Genes: thiL

10. Thiamin diphosphate phosphohydrolase (MNXR55934_i), EC 3.6.1.15
   H2O + Thiamine diphosphate <=> H(+) + thiamine(1+) monophosphate(2-) + phosphate  (intracellular)
   Genes: thiL